# Aminobenzoate degradation - Haloarcula hispanica ATCC 33960
KEGG pathway hhi00627
Organism: Haloarcula hispanica ATCC 33960 (Prokaryotes > Archaea > Methanobacteriota > Haloarcula)
The steps and any description are KEGG's general ones. This genome's genes are matched to them by orthology.
Class: Metabolism > Xenobiotics biodegradation and metabolism

Reactions:
  Benzoyl phosphate => Benzoate. Benzoyl phosphate + H2O <=> Benzoate + Orthophosphate (R01421, EC 3.6.1.7). Catalysed by acylphosphatase: acyP (HAH_1770).
  Benzonitrile => Benzoate. Benzonitrile + 2 H2O <=> Benzoate + Ammonia (R05591, EC 3.5.5.1). Catalysed by nitrilase: nit2 (HAH_5207).
  Benzamide => Benzoate. Benzamide + H2O <=> Benzoate + Ammonia (R05590, EC 3.5.1.4). Catalysed by amidase: HAH_4420.
